Chlamydomonas_reinhardtii_SEED_model (Fxe/biomodels): Valine, leucine and isoleucine biosynthesis
Organism: Chlamydomonas reinhardtii
8 reactions and 18 genes.
The model file names no subsystems; reactions are grouped by the subsystem or pathway that their identifiers have in BiGG, VMH, KEGG or MetaCyc, so a group may be only a fragment of its pathway.

reaction | equation | compartment | EC | gene rule | PMID
3-Isopropylmalate hydro-lyase | 3-Isopropylmalate <-> H2O + 2-Isopropylmaleate | stroma_0 | 4.2.1.33 | (Cre01.g004500.t1.2_CDS or Cre01.g004500.t1.2) or (Cre06.g252650.t1.2_CDS or Cre06.g252650.t1.2) | -
2-Isopropylmalate hydro-lyase | 2-Isopropylmalate <-> H2O + 2-Isopropylmaleate | stroma_0 | 4.2.1.33 | (Cre01.g004500.t1.2 or Cre01.g004500.t1.2_CDS) or (Cre06.g252650.t1.2 or Cre06.g252650.t1.2_CDS) | -
3-Isopropylmalate:NAD+ oxidoreductase | NAD + 3-Isopropylmalate <-> NADH + H+ + 2-isopropyl-3-oxosuccinate | stroma_0 | 1.1.1.85 | Cre07.g325400.t1.2_CDS or Cre07.g325400.t1.2 | -
2-Oxo-4-methyl-3-carboxypentanoate decarboxylation | H+ + 2-isopropyl-3-oxosuccinate -> CO2 + 4MOP | stroma_0 | - | unknown gene | -
pyruvate 2 oxobutanoate acetaldehydetransferase decarboxylating d0 | Pyruvate + H+ + 2-Oxobutyrate -> CO2 + 2-Aceto-2-hydroxybutanoate | stroma_0 | 2.2.1.6 | (Cre09.g386758.t1.1_CDS or Cre09.g386758.t1.1 or Cre13.g567300.t1.1 or Cre13.g567300.t1.1_CDS) or (Cre01.g055453.t1.1_CDS or Cre01.g055453.t1.1) | -
pyruvate pyruvate acetaldehydetransferase decarboxylating d0 | 2 Pyruvate + H+ -> CO2 + (2S)-2-hydroxy-2-methyl-3-oxobutanoate | stroma_0 | 2.2.1.6, 4.1.3.18 | (Cre13.g567300.t1.1_CDS or Cre13.g567300.t1.1 or Cre09.g386758.t1.1_CDS or Cre09.g386758.t1.1) or (Cre01.g055453.t1.1 or Cre01.g055453.t1.1_CDS) | -
2 3 Dihydroxy 3 methylvalerate dehydratase d0 | 2,3-Dihydroxy-3-methylvalerate -> H2O + 3MOP | stroma_0 | 4.2.1.9 | Cre03.g206600.t1.2 or Cre03.g206600.t1.2_CDS | -
3 carboxy 3 hydroxy 4 methylpentanoate 3 methyl 2 oxobutanoate lyase CoA acetylating d0 | H2O + Acetyl-CoA + 3-Methyl-2-oxobutanoate -> CoA + H+ + 2-Isopropylmalate | stroma_0 | 2.3.3.13, 4.1.3.12 | Cre06.g258733.t2.1 or Cre06.g258733.t1.1_CDS or Cre06.g258733.t1.1 or Cre06.g258733.t2.1_CDS | -

Genes: Cre01.g004500.t1.2, Cre01.g004500.t1.2_CDS, Cre06.g252650.t1.2, Cre06.g252650.t1.2_CDS, Cre07.g325400.t1.2_CDS, Cre07.g325400.t1.2, Cre09.g386758.t1.1_CDS, Cre09.g386758.t1.1, Cre13.g567300.t1.1, Cre13.g567300.t1.1_CDS, Cre01.g055453.t1.1_CDS, Cre01.g055453.t1.1, Cre03.g206600.t1.2, Cre03.g206600.t1.2_CDS, Cre06.g258733.t2.1, Cre06.g258733.t1.1_CDS, Cre06.g258733.t1.1, Cre06.g258733.t2.1_CDS